# Biosynthesis of siderophore group nonribosomal peptides - Acinetobacter sp. Tol 5
KEGG pathway aciz01053
Organism: Acinetobacter sp. Tol 5 (Prokaryotes > Bacteria > other Gammaproteobacteria > Acinetobacter)
Derived from the reference map by orthology, which does not show that the pathway is active here.
Class: Metabolism > Metabolism of terpenoids and polyketides

Reactions:
- Isochorismate => Salicylate. Isochorismate <=> Salicylate + Pyruvate (R06602, EC 4.2.99.21). Catalysed by isochorismate pyruvate lyase: TOL5_00300.
